AGORA2 Staphylococcus epidermidis 12142587: Glyoxylate and dicarboxylate metabolism
Organism: Staphylococcus epidermidis 12142587
6 reactions and 11 genes.

reaction | equation | compartment | EC | gene rule | PMID
2H3OGL: 2-Hydroxy-3-oxoadipate glyoxylate-lyase (carboxylating) | 2-Hydroxy-3-oxoadipate + CO2 <=> 2-Oxoglutarate + glyoxylate + H+ | cytosol | - | C775_RS0111345 | -
GLFRDO: glu-L[c]:ferredoxin oxidoreductase (transaminating) | Oxidized ferredoxin + 2 L-glutamate <=> 2-Oxoglutarate + Reduced ferredoxin + L-glutamine | cytosol | 1.4.7.1 | 1235440.3.849_5.peg | -
GLXO1: Glyoxylate Oxidase | glyoxylate + H2O + NAD+ => 2 H+ + NADH + oxalate(2-) | cytosol | - | C775_RS0110940 or C775_RS0106510 or WP_017464714.1 or WP_017464512.1 or WP_002468098.1 or WP_002474777.1 | -
GLYCLTDx: Glycolate dehydrogenase (NAD) | glyoxylate + H+ + NADH => glycolate + NAD+ | cytosol | 1.1.1.26 | (C775_RS0108655 and C775_RS0108655) or C775_RS0108655 | -
GLYCLTDy: Glycolate Dehydrogenase (NADP) | glyoxylate + H+ + NADPH => glycolate + NADP+ | cytosol | 1.1.1.79 | C775_RS0108655 and C775_RS0108655 | -
PGLYCP: Phosphoglycolate Phosphatase | 2-phosphonatoglycolate(3-) + H2O => glycolate + phosphate | cytosol | 3.1.3.18 | C775_RS0108880 or EQW00_RS11025 [WP_001832318.1] | -

Genes: C775_RS0111345, 1235440.3.849_5.peg, C775_RS0110940, C775_RS0106510, WP_017464714.1, WP_017464512.1, WP_002468098.1, WP_002474777.1, C775_RS0108655, C775_RS0108880, EQW00_RS11025